Pathway: Metabolic pathways - Limnobaculum parvum (part 6 of 7)
KEGG pathway lpv01100
Organism: Limnobaculum parvum (Prokaryotes > Bacteria > Enterobacteria > Limnobaculum)
Genes are placed on KEGG's reference pathway by orthology. The organism may not use every step.

Further reactions:
  Folate <=> Tetrahydrofolate. Tetrahydrofolate + 2 NADP+ <=> Folate + 2 NADPH + 2 H+ (R00940, EC 1.5.1.3). Catalysed by dihydrofolate reductase: HYN51_05825.
  Dihydrofolate <=> Folate. Dihydrofolate + NADP+ <=> Folate + NADPH + H+ (R02236, EC 1.5.1.3). Catalysed by dihydrofolate reductase: HYN51_05825.
  Hydrogen sulfide <=> Thiosulfate. Thiosulfate + Menaquinol <=> Sulfite + Hydrogen sulfide + Menaquinone (R10149, EC 1.8.5.5). Catalysed by thiosulfate reductase cytochrome b subunit: HYN51_05440.
  Thiosulfate <=> Sulfite. Thiosulfate + Cyanide ion <=> Sulfite + Thiocyanate (R01931, EC 2.8.1.1). Catalysed by thiosulfate sulfurtransferase: HYN51_08485; thiosulfate sulfurtransferase: HYN51_14025.
  AMP <=> Adenine. AMP + H2O <=> Adenine + D-Ribose 5-phosphate (R00182, EC 3.2.2.4). Catalysed by AMP nucleosidase: HYN51_01375; pyrimidine/purine-5'-nucleotide nucleosidase: HYN51_13515.
  Adenosine <=> Adenine. Adenosine + Orthophosphate <=> Adenine + alpha-D-Ribose 1-phosphate (R01561, EC 2.4.2.1). Catalysed by purine-nucleoside phosphorylase: HYN51_03080; purine-nucleoside phosphorylase: deoD; purine-nucleoside/S-methyl-5'-thioadenosine phosphorylase / adenosine deaminase: HYN51_14790; purine/pyrimidine-nucleoside phosphorylase: HYN51_01660.
  AMP <=> Adenine. AMP + Diphosphate <=> Adenine + 5-Phospho-alpha-D-ribose 1-diphosphate (R00190, EC 2.4.2.7). Catalysed by adenine phosphoribosyltransferase: HYN51_04140.
  ATP <=> AMP. ATP + H2O <=> AMP + Diphosphate (R00087, EC 3.6.1.9). Catalysed by nucleoside triphosphate diphosphatase: HYN51_04920.
  ATP <=> 3',5'-Cyclic AMP. ATP <=> 3',5'-Cyclic AMP + Diphosphate (R00089, EC 4.6.1.1). Catalysed by adenylate cyclase, class 1: HYN51_09640.
  3',5'-Cyclic AMP <=> AMP. 3',5'-Cyclic AMP + H2O <=> AMP (R00191, EC 3.1.4.53). Catalysed by 3',5'-cyclic-AMP phosphodiesterase: HYN51_06805.
  dATP <=> dADP. dATP + Pyruvate <=> dADP + Phosphoenolpyruvate (R01138, EC 2.7.1.40). Catalysed by pyruvate kinase: HYN51_01570, pyk.
  dADP <=> dAMP. ATP + dAMP <=> ADP + dADP (R01547, EC 2.7.4.3). Catalysed by adenylate kinase: HYN51_04115.
  dAMP <=> Deoxyadenosine. dAMP + H2O <=> Deoxyadenosine + Orthophosphate (R02088, EC 3.1.3.5, 3.1.3.89). Catalysed by 5'-nucleotidase: HYN51_02360; 5'/3'-nucleotidase: HYN51_04830; 5'-deoxynucleotidase: HYN51_15385.
  Deoxyadenosine <=> Adenine. Deoxyadenosine + Orthophosphate <=> Adenine + 2-Deoxy-D-ribose 1-phosphate (R02557, EC 2.4.2.1). Catalysed by purine-nucleoside phosphorylase: HYN51_03080; purine-nucleoside phosphorylase: deoD.
  ATP <=> dATP. ATP + Formate <=> dATP + CO2 + H2O (R11634, EC 1.1.98.6). Catalysed by ribonucleoside-triphosphate reductase (formate): HYN51_12410.
  Dimethyl sulfide <=> Dimethyl sulfoxide. Dimethyl sulfide + Menaquinone + H2O <=> Dimethyl sulfoxide + Menaquinol (R09501, EC 1.8.5.3). Catalysed by anaerobic dimethyl sulfoxide reductase subunit B: dmsB (HYN51_07040); anaerobic dimethyl sulfoxide reductase subunit C: HYN51_07035.
  L-Methionine <=> L-Methionine S-oxide. L-Methionine + Thioredoxin disulfide + H2O <=> L-Methionine S-oxide + Thioredoxin (R02025, EC 1.8.4.14). Catalysed by L-methionine (R)-S-oxide reductase: HYN51_00720.
  Cob(I)yrinate a,c diamide <=> Adenosyl cobyrinate a,c diamide. Cob(I)yrinate a,c diamide + ATP <=> Adenosyl cobyrinate a,c diamide + Triphosphate (R05220, EC 2.5.1.17). Catalysed by cob(I)alamin adenosyltransferase: cobO.
  1-(5'-Phosphoribosyl)-5-amino-4-imidazolecarboxamide <=> 5-Amino-4-imidazolecarboxyamide. 1-(5'-Phosphoribosyl)-5-amino-4-imidazolecarboxamide + Diphosphate <=> 5-Amino-4-imidazolecarboxyamide + 5-Phospho-alpha-D-ribose 1-diphosphate (R04378, EC 2.4.2.7). Catalysed by adenine phosphoribosyltransferase: HYN51_04140.
  Hypoxanthine <=> Deoxyinosine. Deoxyinosine + Orthophosphate <=> Hypoxanthine + 2-Deoxy-D-ribose 1-phosphate (R02748, EC 2.4.2.1). Catalysed by purine-nucleoside phosphorylase: HYN51_03080; purine-nucleoside phosphorylase: deoD.
  IMP <=> Hypoxanthine. IMP + Diphosphate <=> Hypoxanthine + 5-Phospho-alpha-D-ribose 1-diphosphate (R01132, EC 2.4.2.8). Catalysed by hypoxanthine phosphoribosyltransferase: hpt.
  IMP <=> GMP. IMP + Ammonia + NADP+ <=> GMP + NADPH + H+ (R01134, EC 1.7.1.7). Catalysed by GMP reductase: HYN51_05565.
  Dimethylallyl diphosphate <=> tRNA containing 6-isopentenyladenosine. Dimethylallyl diphosphate + tRNA adenine <=> Diphosphate + tRNA containing 6-isopentenyladenosine (R01122, EC 2.5.1.75). Catalysed by tRNA dimethylallyltransferase: HYN51_11895.
  3-Methyl-2-oxobutanoic acid <=> L-Valine. L-Valine + Pyruvate <=> 3-Methyl-2-oxobutanoic acid + L-Alanine (R01215, EC 2.6.1.66). Catalysed by valine--pyruvate aminotransferase: HYN51_10555; alanine-synthesizing transaminase: HYN51_15400.
  2-Oxobutanoate <=> Propanoyl-CoA. 2-Oxobutanoate + CoA <=> Propanoyl-CoA + Formate (R06987, EC 2.3.1.54). Catalysed by formate C-acetyltransferase: pflB.
  alpha-D-Glucose <=> D-Fructose (R00878, EC 5.3.1.5). Catalysed by xylose isomerase: xylA (HYN51_09200).
  D-Fructose <=> D-Fructose 6-phosphate. ATP + D-Fructose <=> ADP + D-Fructose 6-phosphate (R00760, EC 2.7.1.4). Catalysed by fructokinase: HYN51_04860.
  D-Fructose 1-phosphate <=> Glycerone phosphate. D-Fructose 1-phosphate <=> Glycerone phosphate + D-Glyceraldehyde (R02568, EC 4.1.2.13). Catalysed by fructose-bisphosphate aldolase, class II: HYN51_12830.
  D-Fructose 1-phosphate <=> D-Fructose 1,6-bisphosphate. ATP + D-Fructose 1-phosphate <=> ADP + D-Fructose 1,6-bisphosphate (R13203, EC 2.7.1.56). Catalysed by 1-phosphofructokinase: HYN51_11930, HYN51_15720.
  D-Fructose <=> D-Fructose 1-phosphate. Protein N(pi)-phospho-L-histidine + D-Fructose <=> Protein histidine + D-Fructose 1-phosphate (R03232, EC 2.7.1.202). Catalysed by fructose PTS system EIIBC or EIIC component: HYN51_11925.
  alpha-D-Glucose <=> beta-D-Glucose (R01602, EC 5.1.3.3). Catalysed by aldose 1-epimerase: galM, HYN51_06735.
  alpha-D-Glucose 6-phosphate <=> alpha-D-Glucose. Protein N(pi)-phospho-L-histidine + D-Glucose <=> Protein histidine + alpha-D-Glucose 6-phosphate (R02738, EC 2.7.1.199). Catalysed by sugar PTS system EIIA component: HYN51_14465; glucose PTS system EIICB or EIICBA component: HYN51_15810.
  CTP <=> CMP. CTP + H2O <=> CMP + Diphosphate (R00515, EC 3.6.1.65, 3.6.1.9, 3.6.1.-). Catalysed by nucleoside triphosphate diphosphatase: HYN51_04920; nucleoside triphosphate pyrophosphatase: HYN51_07585; (d)CTP diphosphatase: HYN51_00160.
  CMP <=> Cytosine. CMP + H2O <=> Cytosine + D-Ribose 5-phosphate (R00510, EC 3.2.2.10). Catalysed by pyrimidine/purine-5'-nucleotide nucleosidase: HYN51_13515.
  CMP <=> Cytidine. CMP + H2O <=> Cytidine + Orthophosphate (R00511, EC 3.1.3.5). Catalysed by 5'-nucleotidase: HYN51_02360; 5'/3'-nucleotidase: HYN51_04830.
  Cytidine <=> Uridine. Cytidine + H2O <=> Uridine + Ammonia (R01878, EC 3.5.4.5). Catalysed by cytidine deaminase: HYN51_09370.
  Uracil <=> Cytosine. Cytosine + H2O <=> Uracil + Ammonia (R00974, EC 3.5.4.1). Catalysed by cytosine/creatinine deaminase: HYN51_08300.
  Cytidine <=> Cytosine. Cytidine + Orthophosphate <=> Cytosine + alpha-D-Ribose 1-phosphate (R02296, EC 2.4.2.2). Catalysed by pyrimidine-nucleoside phosphorylase: deoA; purine/pyrimidine-nucleoside phosphorylase: HYN51_01660.
  CDP <=> CMP. ATP + CMP <=> ADP + CDP (R00512, EC 2.7.4.25). Catalysed by CMP/dCMP kinase: HYN51_16050.
  dCTP <=> dCMP. dCTP + H2O <=> dCMP + Diphosphate (R01668, EC 3.6.1.65). Catalysed by (d)CTP diphosphatase: HYN51_00160.
  dCTP <=> dUTP. dCTP + H2O <=> dUTP + Ammonia (R02325, EC 3.5.4.13). Catalysed by dCTP deaminase: HYN51_15775.
  dUDP <=> dUMP. ATP + dUMP <=> ADP + dUDP (R02098, EC 2.7.4.9). Catalysed by dTMP kinase: HYN51_01845.
  dUMP <=> dCMP. dCMP + H2O <=> dUMP + Ammonia (R01663, EC 3.5.4.12). Catalysed by dCMP deaminase: HYN51_07745.
  dUTP <=> UTP. UTP + Formate <=> dUTP + CO2 + H2O (R11635, EC 1.1.98.6). Catalysed by ribonucleoside-triphosphate reductase (formate): HYN51_12410.
  CTP <=> dCTP. CTP + Formate <=> dCTP + CO2 + H2O (R11636, EC 1.1.98.6). Catalysed by ribonucleoside-triphosphate reductase (formate): HYN51_12410.
  L-Serine <=> D-Serine (R00589, EC 5.1.1.10). Catalysed by amino-acid racemase: HYN51_16040.
  L-Serine <=> Dehydroalanine. L-Serine <=> Dehydroalanine + H2O (R00590, EC 4.3.1.17). Catalysed by L-serine dehydratase: HYN51_01695, HYN51_13285.
  L-Serine <=> 5,10-Methylenetetrahydromethanopterin. L-Serine + 5,6,7,8-Tetrahydromethanopterin <=> 5,10-Methylenetetrahydromethanopterin + Glycine + H2O (R09099, EC 2.1.2.1). Catalysed by glycine hydroxymethyltransferase: HYN51_13850.
  Chitin <=> N-Acetyl-D-glucosamine. Chitin + H2O <=> N-Acetyl-D-glucosamine + Chitin (R01206, EC 3.2.1.14). Catalysed by chitinase: HYN51_07245; bifunctional chitinase/lysozyme: HYN51_07240.
  Chitin <=> Chitobiose. Chitin + H2O <=> Chitobiose + Chitin (R02334, EC 3.2.1.14). Catalysed by chitinase: HYN51_07245; bifunctional chitinase/lysozyme: HYN51_07240.
  Chitobiose <=> N-Acetyl-D-glucosamine. Chitobiose + H2O <=> 2 N-Acetyl-D-glucosamine (R00022, EC 3.2.1.52). Catalysed by beta-N-acetylhexosaminidase: HYN51_00530; hexosaminidase: HYN51_05485.
  Uroporphyrinogen I <=> Coproporphyrinogen I. Uroporphyrinogen I <=> Coproporphyrinogen I + 4 CO2 (R04972, EC 4.1.1.37). Catalysed by uroporphyrinogen decarboxylase: HYN51_11485.
  Heme <=> Heme O. Heme + H2O + trans,trans-Farnesyl diphosphate <=> Heme O + Diphosphate (R07411, EC 2.5.1.141). Catalysed by heme o synthase: HYN51_12330.
  Hydroxyproline <=> L-1-Pyrroline-3-hydroxy-5-carboxylate. Hydroxyproline + NAD+ <=> L-1-Pyrroline-3-hydroxy-5-carboxylate + NADH + H+ (R03291, EC 1.5.1.2). Catalysed by pyrroline-5-carboxylate reductase: HYN51_12740.
  Hydroxyproline <=> L-1-Pyrroline-3-hydroxy-5-carboxylate. Hydroxyproline + NADP+ <=> L-1-Pyrroline-3-hydroxy-5-carboxylate + NADPH + H+ (R03293, EC 1.5.1.2). Catalysed by pyrroline-5-carboxylate reductase: HYN51_12740.
  alpha-D-Ribose 1-phosphate <=> D-Ribose 5-phosphate (R01057, EC 5.4.2.2, 5.4.2.7). Catalysed by phosphoglucomutase: HYN51_03315; phosphopentomutase: HYN51_07005, deoB (HYN51_09345).
  UMP <=> UTP. UTP + H2O <=> UMP + Diphosphate (R00662, EC 3.6.1.9, 3.6.1.-). Catalysed by nucleoside triphosphate diphosphatase: HYN51_04920; nucleoside triphosphate pyrophosphatase: HYN51_07585; UTP pyrophosphatase: HYN51_01680.
  UMP <=> Uridine. UMP + H2O <=> Uridine + Orthophosphate (R00963, EC 3.1.3.5). Catalysed by 5'-nucleotidase: HYN51_02360; 5'/3'-nucleotidase: HYN51_04830.
  UMP <=> Uracil. UMP + Diphosphate <=> Uracil + 5-Phospho-alpha-D-ribose 1-diphosphate (R00966, EC 2.4.2.9). Catalysed by uracil phosphoribosyltransferase: HYN51_14220.
  UMP <=> Uracil. UMP + H2O <=> Uracil + D-Ribose 5-phosphate (R12955, EC 3.2.2.10). Catalysed by pyrimidine/purine-5'-nucleotide nucleosidase: HYN51_13515.
  Riboflavin <=> FMN. FMN + H2O <=> Riboflavin + Orthophosphate (R00548, EC 3.1.3.102). Catalysed by FMN hydrolase / 5-amino-6-(5-phospho-D-ribitylamino)uracil phosphatase: HYN51_09605.
  Thiamin diphosphate <=> Thiamin monophosphate. Thiamin diphosphate + H2O <=> Thiamin monophosphate + Orthophosphate (R00615, EC 3.6.1.-). Catalysed by ribosome biogenesis GTPase / thiamine phosphate phosphatase: HYN51_11825.
  Thiamin diphosphate <=> Thiamin triphosphate. Thiamin diphosphate + ADP <=> Thiamin triphosphate + AMP (R11319, EC 2.7.4.3). Catalysed by adenylate kinase: HYN51_04115.
  Inositol 1-phosphate <=> myo-Inositol. Inositol 1-phosphate + H2O <=> myo-Inositol + Orthophosphate (R01185, EC 3.1.3.25). Catalysed by myo-inositol-1(or 4)-monophosphatase: HYN51_13875.
  Menaquinone <=> Menaquinol. Menaquinone + H+ + NADH <=> Menaquinol + NAD+ (R02964, EC 1.6.5.2). Catalysed by NAD(P)H dehydrogenase (quinone): HYN51_02975.
  2-Polyprenyl-6-methoxyphenol <=> 2-Polyprenyl-6-methoxy-1,4-benzoquinone. 2-Polyprenyl-6-methoxyphenol + Oxygen <=> 2-Polyprenyl-6-methoxy-1,4-benzoquinone + H2O (R08773, EC 1.14.13.-). Catalysed by 2-octaprenyl-6-methoxyphenol hydroxylase: HYN51_12885.
  2-Polyprenyl-6-methoxy-1,4-benzoquinone <=> 2-Polyprenyl-3-methyl-6-methoxy-1,4-benzoquinone. 2-Polyprenyl-6-methoxy-1,4-benzoquinone + S-Adenosyl-L-methionine <=> 2-Polyprenyl-3-methyl-6-methoxy-1,4-benzoquinone + S-Adenosyl-L-homocysteine (R08774). Catalysed by demethylmenaquinone methyltransferase / 2-methoxy-6-polyprenyl-1,4-benzoquinol methylase: HYN51_08755.
  2-Polyprenyl-3-methyl-6-methoxy-1,4-benzoquinone <=> 2-Polyprenyl-3-methyl-5-hydroxy-6-methoxy-1,4-benzoquinone. 2-Polyprenyl-3-methyl-6-methoxy-1,4-benzoquinone + Reduced acceptor + Oxygen <=> 2-Polyprenyl-3-methyl-5-hydroxy-6-methoxy-1,4-benzoquinone + Acceptor + H2O (R08775, EC 1.14.13.-). Catalysed by 3-demethoxyubiquinol 3-hydroxylase: HYN51_03420.
  Links Ubiquinol and Ubiquinone. 2 Ubiquinol + Oxygen + 4 H+ <=> 2 Ubiquinone + 2 H2O + 4 H+ (R11325, EC 7.1.1.7). Catalysed by cytochrome bd ubiquinol oxidase subunit I: HYN51_03245; cytochrome bd ubiquinol oxidase subunit II: cydB (HYN51_03240).
  Links Ubiquinol and Ubiquinone. 2 Ubiquinol + Oxygen + 8 H+ <=> 2 Ubiquinone + 2 H2O + 8 H+ (R11335, EC 7.1.1.3). Catalysed by cytochrome o ubiquinol oxidase subunit II: cyoA (HYN51_12350).
  meso-2,6-Diaminoheptanedioate <=> UDP-N-acetylmuramoyl-L-alanyl-gamma-D-glutamyl-meso-2,6-diaminopimelate. ATP + UDP-N-acetylmuramoyl-L-alanyl-D-glutamate + meso-2,6-Diaminoheptanedioate <=> ADP + Orthophosphate + UDP-N-acetylmuramoyl-L-alanyl-gamma-D-glutamyl-meso-2,6-diaminopimelate (R02788, EC 6.3.2.13). Catalysed by UDP-N-acetylmuramoyl-L-alanyl-D-glutamate--2,6-diaminopimelate ligase: HYN51_05665.
  UDP-N-acetylmuramoyl-L-alanyl-gamma-D-glutamyl-meso-2,6-diaminopimelate <=> UDP-N-acetylmuramoyl-L-alanyl-D-glutamyl-6-carboxy-L-lysyl-D-alanyl-D-alanine. ATP + UDP-N-acetylmuramoyl-L-alanyl-gamma-D-glutamyl-meso-2,6-diaminopimelate + D-Alanyl-D-alanine <=> ADP + Orthophosphate + UDP-N-acetylmuramoyl-L-alanyl-D-glutamyl-6-carboxy-L-lysyl-D-alanyl-D-alanine (R04617, EC 6.3.2.10). Catalysed by UDP-N-acetylmuramoyl-tripeptide--D-alanyl-D-alanine ligase: HYN51_05660.
  UDP-N-acetylmuramoyl-L-alanyl-D-glutamyl-6-carboxy-L-lysyl-D-alanyl-D-alanine <=> Undecaprenyl-diphospho-N-acetylmuramoyl-L-alanyl-D-glutamyl-meso-2,6-diaminopimeloyl-D-alanyl-D-alanine. UDP-N-acetylmuramoyl-L-alanyl-D-glutamyl-6-carboxy-L-lysyl-D-alanyl-D-alanine + di-trans,poly-cis-Undecaprenyl phosphate <=> UMP + Undecaprenyl-diphospho-N-acetylmuramoyl-L-alanyl-D-glutamyl-meso-2,6-diaminopimeloyl-D-alanyl-D-alanine (R05630, EC 2.7.8.13). Catalysed by phospho-N-acetylmuramoyl-pentapeptide-transferase: HYN51_05655.
  Undecaprenyl-diphospho-N-acetylmuramoyl-L-alanyl-D-glutamyl-meso-2,6-diaminopimeloyl-D-alanyl-D-alanine <=> Undecaprenyl-diphospho-N-acetylmuramoyl-(N-acetylglucosamine)-L-alanyl-D-glutamyl-meso-2,6-diaminopimeloyl-D-alanyl-D-alanine. Undecaprenyl-diphospho-N-acetylmuramoyl-L-alanyl-D-glutamyl-meso-2,6-diaminopimeloyl-D-alanyl-D-alanine + UDP-N-acetyl-alpha-D-glucosamine <=> Undecaprenyl-diphospho-N-acetylmuramoyl-(N-acetylglucosamine)-L-alanyl-D-glutamyl-meso-2,6-diaminopimeloyl-D-alanyl-D-alanine + UDP (R05032, EC 2.4.1.227). Catalysed by UDP-N-acetylglucosamine--N-acetylmuramyl-(pentapeptide) pyrophosphoryl-undecaprenol N-acetylglucosamine transferase: murG (HYN51_05640).
  UDP-glucose <=> D-Glucose 1-phosphate. UDP-glucose + H2O <=> UMP + D-Glucose 1-phosphate (R00287, EC 3.6.1.9). Catalysed by nucleoside triphosphate diphosphatase: HYN51_04920.
  Sucrose <=> D-Glucose + D-Fructose. Sucrose + H2O <=> D-Fructose + D-Glucose (R00801, EC 3.2.1.20). Catalysed by alpha-glucosidase: HYN51_12420.
  UDP-glucose <=> Cellulose. UDP-glucose + Cellulose <=> UDP + Cellulose (R02889, EC 2.4.1.12). Catalysed by cellulose synthase (UDP-forming): bcsA (HYN51_08875).
  D-Glucarate <=> 5-Dehydro-4-deoxy-D-glucarate. D-Glucarate <=> 5-Dehydro-4-deoxy-D-glucarate + H2O (R02752, EC 4.2.1.40). Catalysed by glucarate dehydratase: gudD (HYN51_05380).
  5-Dehydro-4-deoxy-D-glucarate <=> 2-Hydroxy-3-oxopropanoate. 5-Dehydro-4-deoxy-D-glucarate <=> Pyruvate + 2-Hydroxy-3-oxopropanoate (R02754, EC 4.1.2.20). Catalysed by 2-dehydro-3-deoxyglucarate aldolase: HYN51_05375.
  D-Glucarate <=> 2-Dehydro-3-deoxy-D-glucarate. D-Glucarate <=> 2-Dehydro-3-deoxy-D-glucarate + H2O (R08056, EC 4.2.1.40). Catalysed by glucarate dehydratase: gudD.
  L-Gulonate <=> D-Fructuronate. L-Gulonate + NAD+ <=> D-Fructuronate + NADH + H+ (R10848, EC 1.1.1.380). Catalysed by L-gulonate 5-dehydrogenase: HYN51_08265.
  2-Dehydro-3-deoxy-L-arabinonate <=> 2,5-Dioxopentanoate. 2-Dehydro-3-deoxy-L-arabinonate <=> 2,5-Dioxopentanoate + H2O (R02278, EC 4.2.1.43). Catalysed by 2-keto-3-deoxy-L-arabinonate dehydratase: HYN51_09415.
  L-Xylulose <=> L-Xylulose 1-phosphate. ATP + L-Xylulose <=> ADP + L-Xylulose 1-phosphate (R01902, EC 2.7.1.5). Catalysed by rhamnulokinase: HYN51_09140.
  L-Xylulose 1-phosphate <=> Glycolaldehyde. L-Xylulose 1-phosphate <=> Glycerone phosphate + Glycolaldehyde (R01785, EC 4.1.2.19). Catalysed by rhamnulose-1-phosphate aldolase: rhaD (HYN51_09130).
  L-Arabinose <=> L-Ribulose (R01761, EC 5.3.1.4). Catalysed by L-arabinose isomerase: HYN51_15185.
  O-Succinyl-L-homoserine <=> 2-Oxobutanoate. O-Succinyl-L-homoserine + H2O <=> 2-Oxobutanoate + Succinate + Ammonia (R00999, EC 2.5.1.48). Catalysed by cystathionine gamma-synthase: HYN51_10975.
  O-Succinyl-L-homoserine <=> L-Homocysteine. O-Succinyl-L-homoserine + Hydrogen sulfide <=> L-Homocysteine + Succinate (R01288, EC 2.5.1.48). Catalysed by cystathionine gamma-synthase: HYN51_10975.
  (Indol-3-yl)acetamide <=> Indole-3-acetate. (Indol-3-yl)acetamide + H2O <=> Indole-3-acetate + Ammonia (R03096, EC 3.5.1.4). Catalysed by amidase: HYN51_06555.
  3-Hydroxyanthranilate <=> Cinnavalininate. 2 3-Hydroxyanthranilate + 4 Oxygen <=> Cinnavalininate + 2 Superoxide + 2 Hydrogen peroxide + 2 H+ (R02670, EC 1.11.1.6). Catalysed by catalase: HYN51_15545.
  Nicotinate D-ribonucleotide <=> Nicotinate. Nicotinate D-ribonucleotide + Diphosphate + ADP + Orthophosphate <=> Nicotinate + 5-Phospho-alpha-D-ribose 1-diphosphate + ATP + H2O + H+ (R01724, EC 6.3.4.21). Catalysed by nicotinate phosphoribosyltransferase: pncB (HYN51_00065).
  Nicotinate D-ribonucleotide <=> Deamino-NAD+. Deamino-NAD+ + H2O <=> AMP + Nicotinate D-ribonucleotide (R03004, EC 3.6.1.9). Catalysed by nucleoside triphosphate diphosphatase: HYN51_04920.
  Nicotinate D-ribonucleotide <=> Nicotinate D-ribonucleoside. Nicotinate D-ribonucleotide + H2O <=> Nicotinate D-ribonucleoside + Orthophosphate (R03346, EC 3.1.3.5). Catalysed by 5'-nucleotidase: HYN51_02360; 5'/3'-nucleotidase: HYN51_04830.
  Nicotinate D-ribonucleoside <=> Nicotinate. Nicotinate D-ribonucleoside + Orthophosphate <=> Nicotinate + alpha-D-Ribose 1-phosphate + H+ (R02295, EC 2.4.2.1). Catalysed by purine-nucleoside phosphorylase: HYN51_03080; purine-nucleoside phosphorylase: deoD.
  NAD+ <=> NADP+. ATP + NAD+ <=> ADP + NADP+ (R00104, EC 2.7.1.23). Catalysed by NAD+ kinase: HYN51_05030.
  NAD+ <=> Nicotinamide. NAD+ + Histone N6-acetyl-L-lysine + H2O <=> Nicotinamide + Histone-L-lysine + O-Acetyl-ADP-ribose + H+ (R10633, EC 2.3.1.286). Catalysed by NAD-dependent protein deacetylase/lipoamidase: HYN51_00570.
  NAD+ <=> Nicotinamide. NAD+ + Protein N6-acetyl-L-lysine + H2O <=> Nicotinamide + Protein lysine + O-Acetyl-ADP-ribose + H+ (R10634, EC 2.3.1.286). Catalysed by NAD-dependent protein deacetylase/lipoamidase: HYN51_00570.
  NAD+ <=> NADP+. NADPH + NAD+ + H+ <=> NADP+ + NADH + H+ (R13176, EC 7.1.1.1). Catalysed by proton-translocating NAD(P)+ transhydrogenase subunit alpha: pntA (HYN51_01145); proton-translocating NAD(P)+ transhydrogenase subunit beta: HYN51_01150.
  dGDP <=> dGTP. dGTP + Pyruvate <=> dGDP + Phosphoenolpyruvate (R01858, EC 2.7.1.40). Catalysed by pyruvate kinase: HYN51_01570, pyk.
  dGDP <=> dGMP. ATP + dGMP <=> ADP + dGDP (R02090, EC 2.7.4.8). Catalysed by guanylate kinase: HYN51_10720.
  dCDP <=> dCMP. ATP + dCMP <=> ADP + dCDP (R01665, EC 2.7.4.25). Catalysed by CMP/dCMP kinase: HYN51_16050.
  L-Alanine <=> D-Alanine (R00401, EC 5.1.1.1). Catalysed by alanine racemase: alr (HYN51_07790).
  Formate <=> CO2. Formate + NAD+ <=> H+ + CO2 + NADH (R00519, EC 1.17.1.9). Catalysed by formate dehydrogenase major subunit: fdnG (HYN51_09290), HYN51_13200.
  4-Guanidinobutanamide <=> 4-Guanidinobutanoate. 4-Guanidinobutanamide + H2O <=> 4-Guanidinobutanoate + Ammonia (R03180, EC 3.5.1.4). Catalysed by amidase: HYN51_06555.
  L-Arginine <=> D-Arginine (R00567, EC 5.1.1.10). Catalysed by amino-acid racemase: HYN51_16040.
  Indole <=> L-Tryptophan. L-Serine + Indole <=> L-Tryptophan + H2O (R00674, EC 4.2.1.20). Catalysed by tryptophan synthase alpha chain: HYN51_01945; tryptophan synthase beta chain: trpB.
  Pyridoxal phosphate <=> Pyridoxamine phosphate. Pyridoxamine phosphate + H2O + Oxygen <=> Pyridoxal phosphate + Ammonia + Hydrogen peroxide (R00277, EC 1.4.3.5). Catalysed by pyridoxamine 5'-phosphate oxidase: pdxH.
  Pyridoxamine phosphate <=> Pyridoxamine. ATP + Pyridoxamine <=> ADP + Pyridoxamine phosphate (R02493, EC 2.7.1.35). Catalysed by pyridoxine kinase: HYN51_01770.
  D-Gluconic acid <=> 6-Phospho-D-gluconate. ATP + D-Gluconic acid <=> ADP + 6-Phospho-D-gluconate (R01737, EC 2.7.1.12). Catalysed by gluconokinase: idnK (HYN51_09555).
  2-Dehydro-3-deoxy-D-gluconate <=> (4S)-4,6-Dihydroxy-2,5-dioxohexanoate. 2-Dehydro-3-deoxy-D-gluconate + NAD+ <=> (4S)-4,6-Dihydroxy-2,5-dioxohexanoate + NADH + H+ (R01542, EC 1.1.1.127). Catalysed by 2-dehydro-3-deoxy-D-gluconate 5-dehydrogenase: kduD (HYN51_06715).
  O-Phospho-L-serine <=> L-Cysteine. O-Phospho-L-serine + Hydrogen sulfide <=> L-Cysteine + Orthophosphate (R07274, EC 2.5.1.47). Catalysed by cysteine synthase: HYN51_04310, cysK.
  Thymine <=> Thymidine. Thymidine + Orthophosphate <=> Thymine + 2-Deoxy-D-ribose 1-phosphate (R01570, EC 2.4.2.2). Catalysed by pyrimidine-nucleoside phosphorylase: deoA; purine/pyrimidine-nucleoside phosphorylase: HYN51_01660.
  dTTP <=> dTMP. dTTP + H2O <=> dTMP + Diphosphate (R11323, EC 3.6.1.9, 3.6.1.-). Catalysed by nucleoside triphosphate diphosphatase: HYN51_04920; nucleoside triphosphate pyrophosphatase: HYN51_07585.
  dTMP <=> Thymine. dTMP + H2O <=> Thymine + 2-Deoxy-D-ribose 1-phosphate (R12956, EC 3.2.2.10). Catalysed by pyrimidine/purine-5'-nucleotide nucleosidase: HYN51_13515.
  Thymidine <=> dTMP. dTMP + H2O <=> Thymidine + Orthophosphate (R01569, EC 3.1.3.5, 3.1.3.89). Catalysed by 5'-nucleotidase: HYN51_02360; 5'/3'-nucleotidase: HYN51_04830; 5'-deoxynucleotidase: HYN51_15385.
  7,8-Diaminononanoate <=> 8-Amino-7-(carboxyamino)nonanoate. 7,8-Diaminononanoate + CO2 <=> 8-Amino-7-(carboxyamino)nonanoate (R12933, EC 6.3.3.3). Catalysed by dethiobiotin synthetase: HYN51_01515, HYN51_15050.
  Biotin <=> Biotinyl-5'-AMP. ATP + Biotin <=> Diphosphate + Biotinyl-5'-AMP (R01074, EC 6.3.4.15). Catalysed by BirA family transcriptional regulator, biotin operon repressor / biotin---[acetyl-CoA-carboxylase] ligase: HYN51_11180.
  Biotinyl-5'-AMP <=> Holo-[carboxylase]. Biotinyl-5'-AMP + Apo-[carboxylase] <=> AMP + Holo-[carboxylase] (R05145, EC 6.3.4.15). Catalysed by BirA family transcriptional regulator, biotin operon repressor / biotin---[acetyl-CoA-carboxylase] ligase: HYN51_11180.
  HCO3- <=> CO2. HCO3- + H+ <=> CO2 + H2O (R10092, EC 4.2.1.1). Catalysed by carbonic anhydrase: HYN51_14095; carbonic anhydrase: HYN51_10535.
  Starch <=> Dextrin. Starch <=> Dextrin + Maltose (R02112, EC 3.2.1.1). Catalysed by alpha-amylase: HYN51_12130.
  Maltodextrin <=> Maltose. Maltodextrin + H2O <=> Maltose (R11262, EC 3.2.1.1). Catalysed by alpha-amylase: HYN51_12130.
  Maltose <=> D-Glucose. Maltose + H2O <=> 2 D-Glucose (R00028, EC 3.2.1.20). Catalysed by alpha-glucosidase: HYN51_12420.
  Maltose <=> D-Glucose. Amylose + n D-Glucose <=> n Maltose (R05196, EC 2.4.1.25). Catalysed by 4-alpha-glucanotransferase: HYN51_04690.
  Tetrahydrobiopterin <=> 7,8-Dihydrobiopterin. Tetrahydrobiopterin + NADP+ <=> 7,8-Dihydrobiopterin + NADPH + H+ (R11765, EC 1.5.1.3). Catalysed by dihydrofolate reductase: HYN51_05825.
  O-Acetyl-L-serine <=> S-Sulfo-L-cysteine. O-Acetyl-L-serine + Thiosulfate <=> S-Sulfo-L-cysteine + Acetate (R03132, EC 2.5.1.144). Catalysed by S-sulfo-L-cysteine synthase (O-acetyl-L-serine-dependent): cysM (HYN51_14440).
  Reduced FMN <=> Prenylated FMNH2. Dimethylallyl phosphate + Reduced FMN <=> Prenylated FMNH2 + Orthophosphate (R11225, EC 2.5.1.129). Catalysed by flavin prenyltransferase: HYN51_15295.
  L-Ribulose 5-phosphate <=> L-Ribulose. ATP + L-Ribulose <=> ADP + L-Ribulose 5-phosphate (R02439, EC 2.7.1.16). Catalysed by L-ribulokinase: HYN51_15180.
  S-(Hydroxymethyl)glutathione <=> S-Formylglutathione. S-(Hydroxymethyl)glutathione + NAD+ <=> S-Formylglutathione + NADH + H+ (R06983, EC 1.1.1.284). Catalysed by S-(hydroxymethyl)glutathione dehydrogenase / alcohol dehydrogenase: HYN51_01340.
  S-Formylglutathione <=> Formate. S-Formylglutathione + H2O <=> Formate + Glutathione (R00527, EC 3.1.2.12). Catalysed by S-formylglutathione hydrolase: fghA (HYN51_01345).
  Trimethylamine <=> Trimethylamine N-oxide. Trimethylamine + 2 Ferricytochrome c + H2O <=> Trimethylamine N-oxide + 2 Ferrocytochrome c + 2 H+ (R02560, EC 1.7.2.3). Catalysed by trimethylamine-N-oxide reductase (cytochrome c): HYN51_06270; trimethylamine-N-oxide reductase (cytochrome c): HYN51_02580, HYN51_07170.
  Molybdoenzyme molybdenum cofactor <=> Guanylyl molybdenum cofactor. Molybdoenzyme molybdenum cofactor + GTP <=> Guanylyl molybdenum cofactor + Diphosphate (R11581, EC 2.7.7.77). Catalysed by molybdenum cofactor guanylyltransferase: mobA (HYN51_09485).
  Propanoate <=> Propanoyl-CoA. ATP + Propanoate + CoA <=> AMP + Diphosphate + Propanoyl-CoA (R00925, EC 6.2.1.1). Catalysed by acetyl-CoA synthetase: acs.
  Propanoate <=> Propanoyl phosphate. ATP + Propanoate <=> ADP + Propanoyl phosphate (R01353, EC 2.7.2.1). Catalysed by acetate kinase: HYN51_15340.
  D-Tagatose 6-phosphate <=> D-Tagatose 1,6-bisphosphate. D-Tagatose 6-phosphate + ATP <=> D-Tagatose 1,6-bisphosphate + ADP (R03236, EC 2.7.1.11). Catalysed by 6-phosphofructokinase 1: pfkA.
  D-Tagatose 6-phosphate <=> D-Tagatose 1,6-bisphosphate. CTP + D-Tagatose 6-phosphate <=> CDP + D-Tagatose 1,6-bisphosphate (R03237, EC 2.7.1.11). Catalysed by 6-phosphofructokinase 1: pfkA.
  D-Tagatose 6-phosphate <=> D-Tagatose 1,6-bisphosphate. UTP + D-Tagatose 6-phosphate <=> UDP + D-Tagatose 1,6-bisphosphate (R03238, EC 2.7.1.11). Catalysed by 6-phosphofructokinase 1: pfkA.
  D-Tagatose 6-phosphate <=> D-Tagatose 1,6-bisphosphate. ITP + D-Tagatose 6-phosphate <=> IDP + D-Tagatose 1,6-bisphosphate (R03239, EC 2.7.1.11). Catalysed by 6-phosphofructokinase 1: pfkA.
  myo-Inositol 4-phosphate <=> myo-Inositol. myo-Inositol 4-phosphate + H2O <=> myo-Inositol + Orthophosphate (R01186, EC 3.1.3.25). Catalysed by myo-inositol-1(or 4)-monophosphatase: HYN51_13875.
  Glycerone <=> Glycerol. Glycerol + NAD+ <=> Glycerone + NADH + H+ (R01034, EC 1.1.1.6). Catalysed by glycerol dehydrogenase: HYN51_06475.
  3,4-Dihydroxymandelaldehyde <=> 3,4-Dihydroxyphenylethyleneglycol. 3,4-Dihydroxyphenylethyleneglycol + NAD+ <=> 3,4-Dihydroxymandelaldehyde + NADH + H+ (R04880, EC 1.1.1.1). Catalysed by S-(hydroxymethyl)glutathione dehydrogenase / alcohol dehydrogenase: HYN51_01340; acetaldehyde dehydrogenase / alcohol dehydrogenase: HYN51_00215; alcohol dehydrogenase: HYN51_10660.
  Creatinine <=> N-Methylhydantoin. Creatinine + H2O <=> N-Methylhydantoin + Ammonia (R02922, EC 3.5.4.21). Catalysed by cytosine/creatinine deaminase: HYN51_08300.
  L-Glutamate 5-semialdehyde <=> L-Glutamate. L-Glutamate 5-semialdehyde + NAD+ + H2O <=> L-Glutamate + NADH + H+ (R00245, EC 1.2.1.88). Catalysed by RHH-type transcriptional regulator, proline utilization regulon repressor / proline dehydrogenase / delta 1-pyrroline-5-carboxylate dehydrogenase: putA.
  3'-Phosphoadenylyl sulfate <=> Adenylyl sulfate. 3'-Phosphoadenylyl sulfate + H2O <=> Adenylyl sulfate + Orthophosphate (R00508, EC 3.1.3.7). Catalysed by 3'(2'), 5'-bisphosphate nucleotidase: HYN51_12030.
  Galactitol <=> Galactitol 1-phosphate. Galactitol + Protein N(pi)-phospho-L-histidine <=> Galactitol 1-phosphate + Protein histidine (R05570, EC 2.7.1.200). Catalysed by galactitol PTS system EIIA component: HYN51_02405; galactitol PTS system EIIB component: HYN51_02420; galactitol PTS system EIIC component: HYN51_02415.
  D-Galactose <=> D-Tagatose (R13545, EC 5.3.1.4). Catalysed by L-arabinose isomerase: HYN51_15185.
  sn-Glycerol 3-phosphate <=> Glycerone phosphate. sn-Glycerol 3-phosphate + NAD+ <=> Glycerone phosphate + NADH + H+ (R00842, EC 1.1.1.94). Catalysed by glycerol-3-phosphate dehydrogenase (NAD(P)+): HYN51_08955.
  sn-Glycerol 3-phosphate <=> Glycerone phosphate. sn-Glycerol 3-phosphate + NADP+ <=> Glycerone phosphate + NADPH + H+ (R00844, EC 1.1.1.94). Catalysed by glycerol-3-phosphate dehydrogenase (NAD(P)+): HYN51_08955.
  sn-Glycerol 3-phosphate <=> Glycerol. ATP + Glycerol <=> ADP + sn-Glycerol 3-phosphate (R00847, EC 2.7.1.30). Catalysed by glycerol kinase: glpK (HYN51_10915).
  sn-Glycerol 3-phosphate <=> Glycerone phosphate. sn-Glycerol 3-phosphate + FAD <=> Glycerone phosphate + FADH2 (R00848, EC 1.1.5.3). Catalysed by glycerol-3-phosphate dehydrogenase: HYN51_08465, HYN51_08560; glycerol-3-phosphate dehydrogenase subunit C: glpC (HYN51_08550).
  sn-Glycerol 3-phosphate <=> 1-Acyl-sn-glycerol 3-phosphate. Acyl phosphate + sn-Glycerol 3-phosphate <=> 1-Acyl-sn-glycerol 3-phosphate + Orthophosphate (R12241, EC 2.3.1.275). Catalysed by acyl phosphate:glycerol-3-phosphate acyltransferase: HYN51_06910.
  1,2-Diacyl-sn-glycerol <=> Phosphatidate. ATP + 1,2-Diacyl-sn-glycerol <=> ADP + Phosphatidate (R02240, EC 2.7.1.107). Catalysed by diacylglycerol kinase (ATP): HYN51_01270, HYN51_07835.
  N-Acetyl-D-glucosamine 6-phosphate <=> D-Glucosamine 6-phosphate. N-Acetyl-D-glucosamine 6-phosphate + H2O <=> D-Glucosamine 6-phosphate + Acetate (R02059, EC 3.5.1.25). Catalysed by N-acetylglucosamine-6-phosphate deacetylase: HYN51_03370.
